# Tyrosine metabolism - Labrenzia sp. PHM005
KEGG pathway labp00350
Organism: Labrenzia sp. PHM005 (Prokaryotes > Bacteria > Alphaproteobacteria > Labrenzia)
Derived from the reference map by orthology, which does not show that the pathway is active here.
Class: Metabolism > Amino acid metabolism

## Tyrosine degradation, tyrosine => homogentisate (module M00044, partly present)
1) L-Tyrosine <=> 3-(4-Hydroxyphenyl)pyruvate. L-Tyrosine + 2-Oxoglutarate <=> 3-(4-Hydroxyphenyl)pyruvate + L-Glutamate (R00734, EC 2.6.1.1, 2.6.1.9). Catalysed by aspartate aminotransferase: FJ695_11960; histidinol-phosphate aminotransferase: FJ695_04340, FJ695_17825.
2) 3-(4-Hydroxyphenyl)pyruvate => Homogentisate. 3-(4-Hydroxyphenyl)pyruvate + Oxygen <=> Homogentisate + CO2 (R02521, EC 1.13.11.27). Catalysed by 4-hydroxyphenylpyruvate dioxygenase: hppD (FJ695_04675).
3) Homogentisate => 4-Maleylacetoacetate. Homogentisate + Oxygen <=> 4-Maleylacetoacetate (R02519, EC 1.13.11.5). Catalysed by homogentisate 1,2-dioxygenase: FJ695_23350.
4) 4-Maleylacetoacetate => 4-Fumarylacetoacetate. Reaction R03181. No gene is listed for this step.
5) 4-Fumarylacetoacetate => Acetoacetate + Fumarate. Acetoacetate + Fumarate <=> 4-Fumarylacetoacetate + H2O (R01364, EC 3.7.1.2). Catalysed by fumarylacetoacetate (FAA) hydrolase: FJ695_23340.

## Further reactions
* L-Tyrosine => 3,4-Dihydroxy-L-phenylalanine. L-Tyrosine + Oxygen <=> 3,4-Dihydroxy-L-phenylalanine + H2O (R00731, EC 1.14.18.1). Catalysed by tyrosinase: FJ695_12835.
* 5,6-Dihydroxyindole => Indole-5,6-quinone. 2 5,6-Dihydroxyindole + Oxygen <=> 2 Indole-5,6-quinone + 2 H2O (R04884, EC 1.14.18.1). Catalysed by tyrosinase: FJ695_12835.
* 3-Fumarylpyruvate => Pyruvate + Fumarate. 3-Fumarylpyruvate + H2O <=> Fumarate + Pyruvate (R01085, EC 3.7.1.20). Catalysed by fumarylpyruvate hydrolase: FJ695_11545.
* L-Tyrosine => Dopaquinone. 3,4-Dihydroxy-L-phenylalanine + L-Tyrosine + Oxygen <=> Dopaquinone + 3,4-Dihydroxy-L-phenylalanine + H2O (R02078, EC 1.14.18.1). Catalysed by tyrosinase: FJ695_12835.
* 2,4-Dihydroxyhept-2-enedioate => Succinate semialdehyde. Succinate semialdehyde + Pyruvate <=> 2,4-Dihydroxyhept-2-enedioate (R01647, EC 4.1.2.52). Catalysed by 4-hydroxy-2-oxoheptanedioate aldolase: FJ695_14210.
* Succinate semialdehyde => Succinate. Succinate semialdehyde + NAD+ + H2O <=> Succinate + NADH + H+ (R00713, EC 1.2.1.16). Catalysed by succinate-semialdehyde dehydrogenase / glutarate-semialdehyde dehydrogenase: FJ695_19525, FJ695_09965.
* Succinate semialdehyde => Succinate. Succinate semialdehyde + NADP+ + H2O <=> Succinate + NADPH + H+ (R00714, EC 1.2.1.16, 1.2.1.79). Catalysed by succinate-semialdehyde dehydrogenase / glutarate-semialdehyde dehydrogenase: FJ695_19525, FJ695_09965.
* 3,4-Dihydroxyphenylethyleneglycol <=> 3,4-Dihydroxymandelaldehyde. 3,4-Dihydroxyphenylethyleneglycol + NAD+ <=> 3,4-Dihydroxymandelaldehyde + NADH + H+ (R04880, EC 1.1.1.1). Catalysed by S-(hydroxymethyl)glutathione dehydrogenase / alcohol dehydrogenase: FJ695_19225.
